AGORA2 Escherichia coli PA33: Tryptophan metabolism
Organism: Escherichia coli PA33
11 reactions and 12 genes.

reaction | equation | compartment | EC | gene rule | PMID
Acetyl Coenzyme A C-Acetyltransferase | 2 Acetyl-CoA ⇌ Acetoacetyl-CoA + Coenzyme A | cytosol | 2.3.1.9 | (ECPA33_RS10350 or ECPA33_RS02860) or (ECPA33_RS02860 or ECPA33_RS07915 or ECPA33_RS10350) | -
anthranilate synthase | chorismate + L-glutamine → anthranilate + L-glutamate + proton + Pyruvate | cytosol | 4.1.3.27 | 1005504.3.1771_2_5.peg or 1005504.3.1772_1.peg | -
anthranilate phosphoribosyltransferase | anthranilate + 5-Phospho-alpha-D-ribose 1-diphosphate → Diphosphate + N-(5-Phospho-D-ribosyl)anthranilate | cytosol | 2.4.2.18 | 1005504.3.1771_2_5.peg | -
phosphoribosylanthranilate isomerase | N-(5-Phospho-D-ribosyl)anthranilate ⇌ 1-(2-Carboxyphenylamino)-1-deoxy-D-ribulose 5-phosphate | cytosol | 5.3.1.24 | 1005504.3.1770_9_6.peg | -
indole-3-glycerol-phosphate synthase | 1-(2-Carboxyphenylamino)-1-deoxy-D-ribulose 5-phosphate + proton → C-(3-Indolyl)-glycerol 3-phosphate + Carbon dioxide + Water | cytosol | 4.1.1.48 | 1005504.3.1770_9_6.peg | -
tryptophan synthase (indoleglycerol phosphate) | C-(3-Indolyl)-glycerol 3-phosphate + L-serine → Glyceraldehyde 3-phosphate + Water + L-tryptophan | cytosol | 4.2.1.20 | 1005504.3.1768_10.peg or 1005504.3.1769_11.peg | -
(1S,2R)-1-C-(indol-3-yl)glycerol 3-phosphate | C-(3-Indolyl)-glycerol 3-phosphate ⇌ Glyceraldehyde 3-phosphate + Indole | cytosol | 4.2.1.20 | ECPA33_RS16285 and ECPA33_RS16290 | -
tryptophan synthase (indole) | Indole + L-serine → Water + L-tryptophan | cytosol | 4.2.1.122, 4.2.1.20 | ECPA33_RS16290 and ECPA33_RS16285 | -
Tryptophan 2-monooxygenase | O2 + L-tryptophan → Carbon dioxide + Water + Indole-3-acetamide | cytosol | 1.13.12.3 | - | -
Tryptophanase (L-tryptophan) irreversible | Water + L-tryptophan → Indole + Ammonium + Pyruvate | cytosol | - | - | -
anthranilate synthase 2 | chorismate + Ammonium → anthranilate + Water + proton + Pyruvate | cytosol | 4.1.3.27 | ECPA33_RS16270 and ECPA33_RS16275 | -